superpathway of adenosylcobalamin salvage from cobinamide I in an organism or community that the file does not name
Subsystem of ec042 (PaulineGHG/aucomana), a genome-scale metabolic model of an organism or community that the file does not name. It holds 5 reactions and 6 genes.

1. bifunctional adenosylcobalamin biosynthesis protein [includes adenosylcobinamide kinase; adenosylcobinamide-phosphate guanylyltransferase]
   adenosylcobinamide + ATP -> H+ + adenosyl-cobinamide phosphate + ADP  (cytosol)
   Genes: EC042_2231

2. bifunctional adenosylcobalamin biosynthesis protein [includes adenosylcobinamide kinase; adenosylcobinamide-phosphate guanylyltransferase]
   H+ + adenosyl-cobinamide phosphate + GTP -> diphosphate + adenosylcobinamide-GDP  (cytosol)
   Genes: EC042_2231

3. cobalamin synthase
   adenosylcobinamide-GDP + α-ribazole 5'-phosphate -> adenosylcobalamin 5'-phosphate + GMP + H+  (cytosol)
   Genes: EC042_2230

4. alpha-ribazole phosphatase
   adenosylcobalamin 5'-phosphate + H2O -> adenosylcobalamin + phosphate  (cytosol)
   Genes: EC042_0673

5. Nicotinate-nucleotide--dimethylbenzimidazole phosphoribosyltransferase
   β-nicotinate D-ribonucleotide + 5,6-dimethylbenzimidazole -> α-ribazole 5'-phosphate + nicotinate + H+  (cytosol)
   Genes: (EC042_1191) or (EC042_2229) or (EC042_1190)

Genes: EC042_2230, EC042_2231, EC042_1191, EC042_2229, EC042_1190, EC042_0673